Purine synthesis in Providencia rettgeri DSM 1131
Subsystem of AGORA 1.03 Providencia rettgeri DSM 1131, a genome-scale metabolic model of Providencia rettgeri DSM 1131. It holds 13 reactions and 14 genes.

- N6-(1,2-Dicarboxyethyl)-AMP ⇌ AMP + Fumarate in the cytosol. adenylsuccinate lyase (EC 4.3.2.2), encoded by 521000.6.peg.1429 or 521000.6.peg.2109 or 521000.6.peg.50.
- (S)-2-[5-Amino-1-(5-phospho-D-ribosyl)imidazole-4-carboxamido]succinate ⇌ 5-Amino-1-(5-Phospho-D-ribosyl)imidazole-4-carboxamide + Fumarate in the cytosol. adenylosuccinate lyase (EC 4.3.2.2), encoded by 521000.6.peg.1429 or 521000.6.peg.2109 or 521000.6.peg.50.
- 10-Formyltetrahydrofolate + 5-Amino-1-(5-Phospho-D-ribosyl)imidazole-4-carboxamide ⇌ 5-Formamido-1-(5-phospho-D-ribosyl)imidazole-4-carboxamide + 5,6,7,8-Tetrahydrofolate in the cytosol. Phosphoribosylaminoimidazolecarboxamide Formyltransferase (EC 2.1.2.3), encoded by 521000.6.peg.1169.
- H2O + IMP ⇌ 5-Formamido-1-(5-phospho-D-ribosyl)imidazole-4-carboxamide in the cytosol. IMP Cyclohydrolase (EC 2.1.2.3, 3.5.4.10), encoded by 521000.6.peg.1169.
- L-glutamine + H2O + 5-Phospho-alpha-D-ribose 1-diphosphate → L-glutamate(1-) + Diphosphate + 5-Phospho-beta-D-ribosylamine in the cytosol. Glutamine Phosphoribosyldiphosphate Amidotransferase (EC 2.4.2.14), encoded by 521000.6.peg.2346.
- ATP + Glycine + 5-Phospho-beta-D-ribosylamine → ADP + N1-(5-Phospho-D-ribosyl)glycinamide + H+ + phosphate in the cytosol. phosphoribosylglycinamide synthetase, encoded by 521000.6.peg.1170.
- 10-Formyltetrahydrofolate + N1-(5-Phospho-D-ribosyl)glycinamide → N2-Formyl-N1-(5-phospho-D-ribosyl)glycinamide + H+ + 5,6,7,8-Tetrahydrofolate in the cytosol. phosphoribosylglycinamide formyltransferase, irreversible, encoded by 521000.6.peg.1054 or 521000.6.peg.2047.
- ATP + N2-Formyl-N1-(5-phospho-D-ribosyl)glycinamide + L-glutamine + H2O → ADP + 2-(Formamido)-N1-(5-phospho-D-ribosyl)acetamidine + L-glutamate(1-) + H+ + phosphate in the cytosol. Phosphoribosylformylglycinamidine Synthase (EC 6.3.5.3), encoded by 521000.6.peg.627.
- ATP + 2-(Formamido)-N1-(5-phospho-D-ribosyl)acetamidine → ADP + 5-amino-1-(5-phospho-D-ribosyl)imidazole + 2 H+ + phosphate in the cytosol. phosphoribosylaminoimidazole synthase (EC 6.3.3.1), encoded by 521000.6.peg.2046.
- 5-amino-1-(5-phospho-D-ribosyl)imidazole + ATP + Bicarbonate → 5-amino-1-(5-phospho-D-ribosyl)imidazole-4-carboxylate + ADP + H+ + phosphate in the cytosol. Phosphoribosylaminoimidazole carboxylase, encoded by 521000.6.peg.1147 and 521000.6.peg.1148.
- 5-amino-1-(5-phospho-D-ribosyl)imidazole-4-carboxylate + L-aspartate(1-) + ATP → (S)-2-[5-Amino-1-(5-phospho-D-ribosyl)imidazole-4-carboxamido]succinate + ADP + H+ + phosphate in the cytosol. phosphoribosylaminoimidazolesuccinocarboxamide synthase (EC 6.3.2.6), encoded by 521000.6.peg.2034.
- ATP + Formate + N1-(5-Phospho-D-ribosyl)glycinamide → ADP + N2-Formyl-N1-(5-phospho-D-ribosyl)glycinamide + H+ + phosphate in the cytosol. GAR transformylase-T (EC 2.1.2, 2.1.2.-), encoded by 521000.6.peg.1054.
- ATP + Inosine → ADP + H+ + IMP in the cytosol. Insosine Kinase (EC 2.7.1.73), encoded by 521000.6.peg.1119.

Genes: 521000.6.peg.1429, 521000.6.peg.2109, 521000.6.peg.50, 521000.6.peg.1169, 521000.6.peg.1147, 521000.6.peg.1148, 521000.6.peg.1054, 521000.6.peg.2047, 521000.6.peg.2346, 521000.6.peg.1119, 521000.6.peg.1170, 521000.6.peg.2046, 521000.6.peg.2034, 521000.6.peg.627